The Consensus Genome-Scale Metabolic Model of Yeast (hongzhonglu/digital_cell_course): Sphingoglycolipid metabolism
Organism: Saccharomyces cerevisiae S288C
10 reactions and 3 genes.

1. MIPC synthase, EC 2.-.-.-, 2.4.-.-
   GDP-alpha-D-mannose + inositol-P-ceramide A (C24) -> GDP + H+ + mannosylinositol phosphorylceramide A (C24)  (Golgi)
   Genes: (CSG2 [YBR036C] and CSH1 [YBR161W]) or (CSG2 [YBR036C] and SUR1 [YPL057C])
   Evidence: PMID 12954640, 18296751
   Note: model.S(604,597) curated (PR #222)

2. MIPC synthase, EC 2.-.-.-, 2.4.-.-
   GDP-alpha-D-mannose + inositol-P-ceramide A (C26) -> GDP + H+ + mannosylinositol phosphorylceramide A (C26)  (Golgi)
   Genes: (CSG2 [YBR036C] and CSH1 [YBR161W]) or (CSG2 [YBR036C] and SUR1 [YPL057C])
   Evidence: PMID 12954640, 18296751
   Note: model.S(604,598) curated (PR #222)

3. MIPC synthase, EC 2.-.-.-, 2.4.-.-
   GDP-alpha-D-mannose + inositol-P-ceramide B' (C24) -> GDP + H+ + mannosylinositol phosphorylceramide B' (C24)  (Golgi)
   Genes: (CSG2 [YBR036C] and CSH1 [YBR161W]) or (CSG2 [YBR036C] and SUR1 [YPL057C])
   Evidence: PMID 12954640, 18296751
   Note: model.S(604,599) curated (PR #222)

4. MIPC synthase, EC 2.-.-.-, 2.4.-.-
   GDP-alpha-D-mannose + inositol-P-ceramide B' (C26) -> GDP + H+ + mannosylinositol phosphorylceramide B' (C26)  (Golgi)
   Genes: (CSG2 [YBR036C] and CSH1 [YBR161W]) or (CSG2 [YBR036C] and SUR1 [YPL057C])
   Evidence: PMID 12954640, 18296751
   Note: model.S(604,600) curated (PR #222)

5. MIPC synthase, EC 2.-.-.-, 2.4.-.-
   GDP-alpha-D-mannose + inositol-P-ceramide B (C24) -> GDP + H+ + mannosylinositol phosphorylceramide B (C24)  (Golgi)
   Genes: (CSG2 [YBR036C] and CSH1 [YBR161W]) or (CSG2 [YBR036C] and SUR1 [YPL057C])
   Evidence: PMID 12954640, 18296751
   Note: model.S(604,601) curated (PR #222)

6. MIPC synthase, EC 2.-.-.-, 2.4.-.-
   GDP-alpha-D-mannose + inositol-P-ceramide B (C26) -> GDP + H+ + mannosylinositol phosphorylceramide B (C26)  (Golgi)
   Genes: (CSG2 [YBR036C] and CSH1 [YBR161W]) or (CSG2 [YBR036C] and SUR1 [YPL057C])
   Evidence: PMID 12954640, 18296751
   Note: model.S(604,602) curated (PR #222)

7. MIPC synthase, EC 2.-.-.-, 2.4.-.-
   GDP-alpha-D-mannose + inositol-P-ceramide C (C24) -> GDP + H+ + mannosylinositol phosphorylceramide C (C24)  (Golgi)
   Genes: (CSG2 [YBR036C] and CSH1 [YBR161W]) or (CSG2 [YBR036C] and SUR1 [YPL057C])
   Evidence: PMID 12954640, 18296751
   Note: model.S(604,603) curated (PR #222)

8. MIPC synthase, EC 2.-.-.-, 2.4.-.-
   GDP-alpha-D-mannose + inositol-P-ceramide C (C26) -> GDP + H+ + mannosylinositol phosphorylceramide C (C26)  (Golgi)
   Genes: (CSG2 [YBR036C] and CSH1 [YBR161W]) or (CSG2 [YBR036C] and SUR1 [YPL057C])
   Evidence: PMID 12954640, 18296751
   Note: model.S(604,604) curated (PR #222)

9. MIPC synthase, EC 2.-.-.-, 2.4.-.-
   GDP-alpha-D-mannose + inositol-P-ceramide D (C24) -> GDP + H+ + mannosylinositol phosphorylceramide D (C24)  (Golgi)
   Genes: (CSG2 [YBR036C] and CSH1 [YBR161W]) or (CSG2 [YBR036C] and SUR1 [YPL057C])
   Evidence: PMID 12954640, 18296751
   Note: model.S(604,605) curated (PR #222)

10. MIPC synthase, EC 2.-.-.-, 2.4.-.-
   GDP-alpha-D-mannose + inositol-P-ceramide D (C26) -> GDP + H+ + mannosylinositol phosphorylceramide D (C26)  (Golgi)
   Genes: (CSG2 [YBR036C] and CSH1 [YBR161W]) or (CSG2 [YBR036C] and SUR1 [YPL057C])
   Evidence: PMID 12954640, 18296751
   Note: model.S(604,606) curated (PR #222)